00900 - Terpenoid backbone biosynthesis in an organism or community that the file does not name
Subsystem of p-thermo_repair (HaijiaoShi/BIM), a genome-scale metabolic model of an organism or community that the file does not name. It holds 16 reactions and 16 genes.

- 2-Methylacetoacetyl-CoA + CoA => Acetyl-CoA + Propanoyl-CoA in the cytosol. acetyl-CoA:propanoyl-CoA 2-C-acetyltransferase (EC 2.3.1.9, 2.3.1.16), encoded by RTMO00176 or RTMO02611 or RTMO02305 or RTMO03780 or RTMO01628.
- 2 Acetyl-CoA + H+ <=> Acetoacetyl-CoA + CoA in the cytosol. Acetyl-CoA:acetyl-CoA C-acetyltransferase (EC 2.3.1.9), encoded by RTMO01628 or RTMO00176.
- Acetyl-CoA + Butanoyl-CoA <=> 3-Oxohexanoyl-CoA + CoA in the cytosol. butanoyl-CoA:acetyl-CoA C-butanoyltransferase (EC 2.3.1.9, 2.3.1.16), encoded by RTMO02611 or RTMO00176 or RTMO02305 or RTMO01628 or RTMO03780.
- Glyceraldehyde 3-phosphate + H+ + Pyruvate => CO2 + 1-Deoxy-D-xylulose in the cytosol. 1-Deoxy-D-xylulose-5-phosphate pyruvate-lyase (carboxylating) (EC 2.2.1.7), encoded by RTMO04050.
- 1-Deoxy-D-xylulose + H+ + NADPH => 2-C-Methyl-D-erythritol + NADP+ in the cytosol. 1-Deoxy-D-xylulose-5-phosphate isomeroreductase (EC 1.1.1.267), encoded by RTMO04551.
- 2-C-Methyl-D-erythritol + CTP => 4-(Cytidine + Pyrophosphate in the cytosol. CTP: 2-C-Methyl-D-erythritol 4-phosphate cytidylyltransferase (EC 2.7.7.60), encoded by RTMO04863.
- 4-(Cytidine + ATP => 2-Phospho-4-(cytidine + ADP in the cytosol. ATP:4-(Cytidine 5-diphospho)-2-C-methyl-D-erythritol 2-phosphotransferase (EC 2.7.1.148), encoded by RTMO02937.
- 2-Phospho-4-(cytidine => 2-C-Methyl-D-erythritol + CMP in the cytosol. 2-Phospho-4-(cytidine 5-diphospho)-2-C-methyl-D-erythritol CMP-lyase (cyclizing) (EC 4.6.1.12), encoded by RTMO04864.
- 2-C-Methyl-D-erythritol + 2 Reduced + 2 H+ => 2 Oxidized + 1-Hydroxy-2-methyl-2-butenyl + H2O in the cytosol. (E)-4-hydroxy-3-methylbut-2-en-1-yl-diphosphate:oxidized ferredoxin oxidoreductase (hydrating) (EC 1.17.7.1), encoded by RTMO00097.
- 1-Hydroxy-2-methyl-2-butenyl + H+ + NADPH => H2O + Isopentenyl + NADP+ in the cytosol. isopentenyl-diphosphate:NAD(P)+ oxidoreductase (EC 1.17.7.4), encoded by RTMO00109.
- Dimethylallyl + Isopentenyl => Geranyl + H+ + Pyrophosphate in the cytosol. Dimethylallyl-diphosphate:isopentenyl-diphosphate dimethylallyltranstransferase (EC 2.5.1.1), encoded by RTMO02389 or RTMO04049.
- Geranyl + Isopentenyl => trans,trans-Farnesyl + H+ + Pyrophosphate in the cytosol. Geranyl-diphosphate:isopentenyl-diphosphate geranyltrans-transferase (EC 2.5.1.10), encoded by RTMO02389 or RTMO04049.
- trans,trans-Farnesyl + Isopentenyl => Geranylgeranyl + H+ + Pyrophosphate in the cytosol. trans,trans-Farnesyl-diphosphate:isopentenyl-diphosphate farnesyltranstransferase (EC 2.5.1.29), encoded by RTMO02389 or RTMO04049.
- trans,trans-Farnesyl + 8 Isopentenyl => Undecaprenyldiphosphate + 8 H+ + 8 Pyrophosphate in the cytosol. (2E,6E)-farnesyl-diphosphate:isopentenyl-diphosphate cistransferase (adding 8 isopentenyl units) (EC 2.5.1.31), encoded by RTMO04553.
- trans,trans-Farnesyl + 4 Isopentenyl => 4 H+ + all-trans-Heptaprenyl + 4 Pyrophosphate in the cytosol. (2E,6E)-farnesyl-diphosphate:isopentenyl-diphosphate farnesyltranstransferase (adding 4 isopentenyl units) (EC 2.5.1.30), encoded by RTMO04293 or RTMO02389.
- 1-Hydroxy-2-methyl-2-butenyl + H+ + NADH => Dimethylallyl + H2O + NAD+ in the cytosol. 4-hydroxy-3-methylbut-2-en-1-yl diphosphate reductase (EC 1.17.7.4), encoded by RTMO00109.